Cardiolipin Biosynthesis CL(16:0/18:2(9Z,12Z)/16:0/18:2(9Z,12Z)) (SMP0068710, PW069723)

Organism: Mus musculus
Category: Metabolic

Reactions
1. NADH + Dihydroxyacetone phosphate + Hydrogen Ion => NAD + Glycerol 3-phosphate; catalyst: Glycerol-3-phosphate dehydrogenase [NAD(+)], cytoplasmic (Gpd1)
2. Palmityl-CoA + Glycerol 3-phosphate => Coenzyme A + LPA(16:0/0:0); catalyst: Glycerol-3-phosphate acyltransferase 1, mitochondrial (Gpam)
3. Linoleoyl-CoA + LPA(16:0/0:0) => Coenzyme A + PA(16:0/18:2(9Z,12Z)); catalyst: 1-acyl-sn-glycerol-3-phosphate acyltransferase epsilon (Agpat5)
4. Transport: PA(16:0/18:2(9Z,12Z)) [Mitochondrial Outer Membrane] => PA(16:0/18:2(9Z,12Z)) [Mitochondrial Inner Membrane]
5. Cytidine triphosphate + PA(16:0/18:2(9Z,12Z)) => CDP-DG(16:0/18:2(9Z,12Z)) + Pyrophosphate; catalyst: Phosphatidate cytidylyltransferase 2 (Cds2); EC 2.7.7.41
6. CDP-DG(16:0/18:2(9Z,12Z)) + Glycerol 3-phosphate => Cytidine monophosphate + PGP(16:0/18:2(9Z,12Z)); catalyst: CDP-diacylglycerol--glycerol-3-phosphate 3-phosphatidyltransferase, mitochondrial (Pgs1); EC 2.7.8.5
7. Water + PGP(16:0/18:2(9Z,12Z)) => PG(16:0/18:2(9Z,12Z)) + Phosphate; catalyst: Phosphatidylglycerophosphatase and protein-tyrosine phosphatase 1 (Ptpmt1)
8. CDP-DG(16:0/18:2(9Z,12Z)) + PG(16:0/18:2(9Z,12Z)) => Cytidine monophosphate + CL(16:0/18:2(9Z,12Z)/16:0/18:2(9Z,12Z)); catalyst: Cardiolipin synthase (CMP-forming) (Crls1)

Linked pathways
Glycolysis via Dihydroxyacetone phosphate

Proteins
Glycerol-3-phosphate acyltransferase 1, mitochondrial (Gpam, Q61586); Phosphatidylglycerophosphatase and protein-tyrosine phosphatase 1 (Ptpmt1, Q66GT5); CDP-diacylglycerol--glycerol-3-phosphate 3-phosphatidyltransferase, mitochondrial (Pgs1, Q8BHF7); Phosphatidate cytidylyltransferase 2 (Cds2, Q99L43); 1-acyl-sn-glycerol-3-phosphate acyltransferase epsilon (Agpat5, Q9D1E8); Cardiolipin synthase (CMP-forming) (Crls1, Q80ZM8); Glycerol-3-phosphate dehydrogenase [NAD(+)], cytoplasmic (Gpd1, P13707)

Metabolites
CDP-DG(16:0/18:2(9Z,12Z)); CL(16:0/18:2(9Z,12Z)/16:0/18:2(9Z,12Z)); Coenzyme A; Cytidine monophosphate; Cytidine triphosphate; Dihydroxyacetone phosphate; Glycerol 3-phosphate; Hydrogen Ion; LPA(16:0/0:0); Linoleoyl-CoA; NAD; NADH; PA(16:0/18:2(9Z,12Z)); PG(16:0/18:2(9Z,12Z)); PGP(16:0/18:2(9Z,12Z)); Palmityl-CoA; Phosphate; Pyrophosphate; Water

Summary
Cardiolipin (CL) is an important component of the inner mitochondrial membrane where it constitutes about 20% of the total lipid composition. It is essential for the optimal function of numerous enzymes that are involved in mitochondrial energy metabolism (Wikipedia). Cardiolipin biosynthesis occurs mainly in the mitochondria, but there also exists an alternative synthesis route for CDP-diacylglycerol that takes place in the endoplasmic reticulum. This second route may supplement this pathway. All membrane-localized enzymes are coloured dark green in the image. First, dihydroxyacetone phosphate (or glycerone phosphate) from glycolysis is used by the cytosolic enzyme glycerol-3-phosphate dehydrogenase [NAD(+)] to synthesize sn-glycerol 3-phosphate. Second, the mitochondrial outer membrane enzyme glycerol-3-phosphate acyltransferase esterifies an acyl-group to the sn-1 position of sn-glycerol 3-phosphate to form 1-acyl-sn-glycerol 3-phosphate (lysophosphatidic acid or LPA). Third, the enzyme 1-acyl-sn-glycerol-3-phosphate acyltransferase converts LPA into phosphatidic acid (PA or 1,2-diacyl-sn-glycerol 3-phosphate) by esterifying an acyl-group to the sn-2 position of the glycerol backbone. PA is then transferred to the inner mitochondrial membrane to continue cardiolipin synthesis. Fourth, magnesium-dependent phosphatidate cytidylyltransferase catalyzes the conversion of PA into CDP-diacylglycerol. Fifth, CDP-diacylglycerol--glycerol-3-phosphate 3-phosphatidyltransferase synthesizes phosphatidylglycerophosphate (PGP). Sixth, phosphatidylglycerophosphatase and protein-tyrosine phosphatase dephosphorylates PGP to form phosphatidylglycerol (PG). Last, cardiolipin synthase catalyzes the synthesis of cardiolipin by transferring a phosphatidyl group from a second CDP-diacylglycerol to PG. It requires a divalent metal cation cofactor.